Transport reactions in Homo sapiens (part 5 of 21)
Subsystem of blankName (saracardoso/Metabolic_Models), a genome-scale metabolic model of Homo sapiens. It holds 4034 reactions and 586 genes.

reaction | equation | compartment | EC | gene rule | PMID
MAR04849 | citrulline [cytosol] → citrulline [extracellular] | several | - | SLC7A2 | 14770310, 11004451, 15465786, 16082501, 17466261, 7718542, 10049700, 10072483, 10391915, 10574970, 11311135, 11389679, 11557028, 11564694, 11742812, 11827462, 12117417, 12824232, 14574404, 7690540, 9751058, 9759917, 12883891, 16288981, 1904693, 4424190, 6432599, 9868191 Closed in the default model.
MAR05971 | citrulline [extracellular] + glycine [cytosol] → citrulline [cytosol] + glycine [extracellular] | several | - | SLC7A9 and SLC7A6 and SLC3A1 | 14770309, 14770310
MAR05581 | citrulline [cytosol] + lysine [extracellular] → citrulline [extracellular] + lysine [cytosol] | several | - | SLC7A6 or SLC7A5 | 14770309, 14770310 Closed in the default model.
MAR05972 | alanine [cytosol] + citrulline [extracellular] → alanine [extracellular] + citrulline [cytosol] | several | - | SLC7A9 and SLC7A6 and SLC3A1 | 14770309, 14770310
MAR05586 | citrulline [cytosol] + histidine [extracellular] → citrulline [extracellular] + histidine [cytosol] | several | - | SLC7A6 or SLC7A5 | 14770309, 14770310 Closed in the default model.
MAR05973 | citrulline [extracellular] + glutamine [cytosol] → citrulline [cytosol] + glutamine [extracellular] | several | - | SLC7A9 and SLC7A6 and SLC3A1 | 14770309, 14770310
MAR05831 | citrulline [cytosol] + glycine [extracellular] + Na+ [extracellular] → citrulline [extracellular] + glycine [cytosol] + Na+ [cytosol] | several | - | SLC7A6 | 14770309, 14770310
MAR05974 | citrulline [extracellular] + serine [cytosol] → citrulline [cytosol] + serine [extracellular] | several | - | SLC7A9 and SLC7A6 and SLC3A1 | 14770309, 14770310
MAR05841 | citrulline [cytosol] + glutamine [extracellular] + Na+ [extracellular] → citrulline [extracellular] + glutamine [cytosol] + Na+ [cytosol] | several | - | SLC7A6 | 14770309, 14770310
MAR05975 | citrulline [extracellular] + methionine [cytosol] → citrulline [cytosol] + methionine [extracellular] | several | - | SLC7A9 and SLC7A6 and SLC3A1 | 14770309, 14770310
MAR05846 | citrulline [cytosol] + Na+ [extracellular] + serine [extracellular] → citrulline [extracellular] + Na+ [cytosol] + serine [cytosol] | several | - | SLC7A6 | 14770309, 14770310
MAR05976 | citrulline [extracellular] + tryptophan [cytosol] → citrulline [cytosol] + tryptophan [extracellular] | several | - | SLC7A9 and SLC7A6 and SLC3A1 | 14770309, 14770310
MAR05851 | citrulline [cytosol] + methionine [extracellular] + Na+ [extracellular] → citrulline [extracellular] + methionine [cytosol] + Na+ [cytosol] | several | - | SLC7A6 | 14770309, 14770310
MAR05977 | citrulline [extracellular] + phenylalanine [cytosol] → citrulline [cytosol] + phenylalanine [extracellular] | several | - | SLC7A9 and SLC7A6 and SLC3A1 | 14770309, 14770310
MAR05856 | citrulline [cytosol] + Na+ [extracellular] + tryptophan [extracellular] → citrulline [extracellular] + Na+ [cytosol] + tryptophan [cytosol] | several | - | SLC7A6 | 14770309, 14770310
MAR05978 | citrulline [extracellular] + tyrosine [cytosol] → citrulline [cytosol] + tyrosine [extracellular] | several | - | SLC7A9 and SLC7A6 and SLC3A1 | 14770309, 14770310
MAR05861 | citrulline [cytosol] + Na+ [extracellular] + phenylalanine [extracellular] → citrulline [extracellular] + Na+ [cytosol] + phenylalanine [cytosol] | several | - | SLC7A6 | 14770309, 14770310
MAR05979 | citrulline [extracellular] + cysteine [cytosol] → citrulline [cytosol] + cysteine [extracellular] | several | - | SLC7A9 and SLC7A6 and SLC3A1 | 14770309, 14770310
MAR05866 | citrulline [cytosol] + Na+ [extracellular] + tyrosine [extracellular] → citrulline [extracellular] + Na+ [cytosol] + tyrosine [cytosol] | several | - | SLC7A6 | 14770309, 14770310
MAR05980 | citrulline [extracellular] + leucine [cytosol] → citrulline [cytosol] + leucine [extracellular] | several | - | SLC7A9 and SLC7A6 and SLC3A1 | 14770309, 14770310
MAR05876 | citrulline [cytosol] + leucine [extracellular] + Na+ [extracellular] → citrulline [extracellular] + leucine [cytosol] + Na+ [cytosol] | several | - | SLC7A6 | 14770309, 14770310
MAR05981 | citrulline [extracellular] + proline [cytosol] → citrulline [cytosol] + proline [extracellular] | several | - | SLC7A9 and SLC7A6 and SLC3A1 | 14770309, 14770310
MAR05881 | citrulline [cytosol] + Na+ [extracellular] + proline [extracellular] → citrulline [extracellular] + Na+ [cytosol] + proline [cytosol] | several | - | SLC7A6 | 14770309, 14770310
MAR05982 | asparagine [cytosol] + citrulline [extracellular] → asparagine [extracellular] + citrulline [cytosol] | several | - | SLC7A9 and SLC7A6 and SLC3A1 | 14770309, 14770310
MAR05891 | citrulline [cytosol] + Na+ [extracellular] + valine [extracellular] → citrulline [extracellular] + Na+ [cytosol] + valine [cytosol] | several | - | SLC7A6 | 14770309, 14770310
MAR05983 | citrulline [extracellular] + valine [cytosol] → citrulline [cytosol] + valine [extracellular] | several | - | SLC7A9 and SLC7A6 and SLC3A1 | 14770309, 14770310
MAR05896 | citrulline [cytosol] + Na+ [extracellular] + threonine [extracellular] → citrulline [extracellular] + Na+ [cytosol] + threonine [cytosol] | several | - | SLC7A6 | 14770309, 14770310
MAR05984 | citrulline [extracellular] + threonine [cytosol] → citrulline [cytosol] + threonine [extracellular] | several | - | SLC7A9 and SLC7A6 and SLC3A1 | 14770309, 14770310
MAR05901 | citrulline [cytosol] + homoserine [extracellular] + Na+ [extracellular] → citrulline [extracellular] + homoserine [cytosol] + Na+ [cytosol] | several | - | SLC7A6 | 14770309, 14770310
MAR05985 | citrulline [extracellular] + homoserine [cytosol] → citrulline [cytosol] + homoserine [extracellular] | several | - | SLC7A9 and SLC7A6 and SLC3A1 | 14770309, 14770310
MAR05906 | citrulline [cytosol] + isoleucine [extracellular] + Na+ [extracellular] → citrulline [extracellular] + isoleucine [cytosol] + Na+ [cytosol] | several | - | SLC7A6 | 14770309, 14770310
MAR05986 | citrulline [extracellular] + isoleucine [cytosol] → citrulline [cytosol] + isoleucine [extracellular] | several | - | SLC7A9 and SLC7A6 and SLC3A1 | 14770309, 14770310
MAR06305 | citrulline [cytosol] + H+ [cytosol] + lysine [mitochondria] → citrulline [mitochondria] + H+ [mitochondria] + lysine [cytosol] | several | - | SLC25A2 | 14598172 Closed in the default model.
MAR06306 | citrulline [mitochondria] + lysine [cytosol] + H+ [inner mitochondria] → citrulline [cytosol] + H+ [mitochondria] + lysine [mitochondria] | several | - | SLC25A2 | 14598172 Closed in the default model.
MAR06315 | citrulline [cytosol] + histidine [mitochondria] + H+ [inner mitochondria] → citrulline [mitochondria] + H+ [mitochondria] + histidine [cytosol] | several | - | SLC25A2 | 14598172 Closed in the default model.
MAR06316 | citrulline [mitochondria] + histidine [cytosol] + H+ [inner mitochondria] → citrulline [cytosol] + H+ [mitochondria] + histidine [mitochondria] | several | - | SLC25A2 | 14598172 Closed in the default model.
MAR06318 | citrulline [cytosol] + H+ [cytosol] + ornithine [mitochondria] → citrulline [mitochondria] + H+ [mitochondria] + ornithine [cytosol] | several | - | SLC25A15 or SLC25A2 | 14598172 Closed in the default model.
MAR06317 | citrulline [mitochondria] + ornithine [cytosol] + H+ [inner mitochondria] → citrulline [cytosol] + H+ [mitochondria] + ornithine [mitochondria] | several | - | SLC25A15 or SLC25A2 | 14598172 Closed in the default model.
MAR02226: Amino Acid-Polyamine-Organocation (Apc) Tcdb:2.A.3.8.15 | citrulline [cytosol] + ornithine [extracellular] → citrulline [extracellular] + ornithine [cytosol] | several | - | SLC7A9 | 14770309, 14770310 Closed in the default model.
MAR05829 | glycine [extracellular] + Na+ [extracellular] + ornithine [cytosol] → glycine [cytosol] + Na+ [cytosol] + ornithine [extracellular] | several | - | SLC7A6 | 14770309, 14770310
MAR05472 | glycine [cytosol] + isoleucine [extracellular] → glycine [extracellular] + isoleucine [cytosol] | several | - | SLC7A5 | 14770309, 14770310 Closed in the default model.
MAR05595 | glycine [extracellular] + leucine [cytosol] + Na+ [extracellular] → glycine [cytosol] + leucine [extracellular] + Na+ [cytosol] | several | - | SLC7A6 or SLC7A5 | 14770309, 14770310 Closed in the default model.
MAR05632 | glycine [cytosol] + Na+ [extracellular] + serine [extracellular] → glycine [extracellular] + Na+ [cytosol] + serine [cytosol] | several | - | SLC7A6 or SLC7A5 | 14770309, 14770310 Closed in the default model.
MAR05596 | glycine [extracellular] + Na+ [extracellular] + proline [cytosol] → glycine [cytosol] + Na+ [cytosol] + proline [extracellular] | several | - | SLC7A6 or SLC7A5 | 14770309, 14770310 Closed in the default model.
MAR05647 | glycine [cytosol] + methionine [extracellular] + Na+ [extracellular] → glycine [extracellular] + methionine [cytosol] + Na+ [cytosol] | several | - | SLC7A6 or SLC7A5 | 14770309, 14770310 Closed in the default model.
MAR05598 | glycine [extracellular] + Na+ [extracellular] + valine [cytosol] → glycine [cytosol] + Na+ [cytosol] + valine [extracellular] | several | - | SLC7A6 or SLC7A5 | 14770309, 14770310 Closed in the default model.
MAR05662 | glycine [cytosol] + Na+ [extracellular] + tryptophan [extracellular] → glycine [extracellular] + Na+ [cytosol] + tryptophan [cytosol] | several | - | SLC7A6 or SLC7A5 | 14770309, 14770310 Closed in the default model.
MAR05599 | glycine [extracellular] + Na+ [extracellular] + threonine [cytosol] → glycine [cytosol] + Na+ [cytosol] + threonine [extracellular] | several | - | SLC7A6 or SLC7A5 | 14770309, 14770310 Closed in the default model.
MAR05677 | glycine [cytosol] + Na+ [extracellular] + phenylalanine [extracellular] → glycine [extracellular] + Na+ [cytosol] + phenylalanine [cytosol] | several | - | SLC7A6 | 14770309, 14770310
MAR05600 | glycine [extracellular] + homoserine [cytosol] + Na+ [extracellular] → glycine [cytosol] + homoserine [extracellular] + Na+ [cytosol] | several | - | SLC7A6 or SLC7A5 | 14770309, 14770310 Closed in the default model.
MAR05692 | glycine [cytosol] + Na+ [extracellular] + tyrosine [extracellular] → glycine [extracellular] + Na+ [cytosol] + tyrosine [cytosol] | several | - | SLC7A6 | 14770309, 14770310
MAR05601 | glycine [extracellular] + isoleucine [cytosol] + Na+ [extracellular] → glycine [cytosol] + isoleucine [extracellular] + Na+ [cytosol] | several | - | SLC7A6 or SLC7A5 | 14770309, 14770310 Closed in the default model.
MAR05722 | glycine [cytosol] + leucine [extracellular] + Na+ [extracellular] → glycine [extracellular] + leucine [cytosol] + Na+ [cytosol] | several | - | SLC7A6 | 14770309, 14770310
MAR05827 | glycine [extracellular] + lysine [cytosol] + Na+ [extracellular] → glycine [cytosol] + lysine [extracellular] + Na+ [cytosol] | several | - | SLC7A6 | 14770309, 14770310
MAR05737 | glycine [cytosol] + Na+ [extracellular] + proline [extracellular] → glycine [extracellular] + Na+ [cytosol] + proline [cytosol] | several | - | SLC7A6 | 14770309, 14770310
MAR05830 | glycine [extracellular] + histidine [cytosol] + Na+ [extracellular] → glycine [cytosol] + histidine [extracellular] + Na+ [cytosol] | several | - | SLC7A6 | 14770309, 14770310
MAR05767 | glycine [cytosol] + Na+ [extracellular] + valine [extracellular] → glycine [extracellular] + Na+ [cytosol] + valine [cytosol] | several | - | SLC7A6 | 14770309, 14770310
MAR06371 | glycine [extracellular] + H+ [extracellular] → glycine [cytosol] + H+ [cytosol] | several | - | SLC36A1 or SLC36A4 or SLC36A3 or SLC36A2 | 12748860 Closed in the default model.
MAR05782 | glycine [cytosol] + Na+ [extracellular] + threonine [extracellular] → glycine [extracellular] + Na+ [cytosol] + threonine [cytosol] | several | - | SLC7A6 | 14770309, 14770310
MAR07644 | D-alanine [cytosol] + glycine [extracellular] → D-alanine [extracellular] + glycine [cytosol] | several | - | SLC7A10 and SLC3A2 | - Closed in the default model.
MAR07643 | D-alanine [cytosol] + glutamine [extracellular] ⇌ D-alanine [extracellular] + glutamine [cytosol] | several | - | SLC7A10 and SLC3A2 | -
MAR07645 | D-alanine [extracellular] + H+ [extracellular] → D-alanine [cytosol] + H+ [cytosol] | several | - | SLC36A1 | - Closed in the default model.
MAR07646 | D-alanine [cytosol] → D-alanine [peroxisome] | several | - | SLC36A1 | - Closed in the default model.
MAR09190 | D-alanine [extracellular] → D-alanine [cytosol] | several | - | SLC7A10 and SLC3A2 | - Closed in the default model.
MAR05496 | glutamine [cytosol] + valine [extracellular] → glutamine [extracellular] + valine [cytosol] | several | - | SLC7A5 | 14770309, 14770310 Closed in the default model.
MAR05625 | glutamine [extracellular] + leucine [cytosol] + Na+ [extracellular] → glutamine [cytosol] + leucine [extracellular] + Na+ [cytosol] | several | - | SLC7A6 or SLC7A5 | 14770309, 14770310 Closed in the default model.
MAR05497 | glutamine [cytosol] + threonine [extracellular] → glutamine [extracellular] + threonine [cytosol] | several | - | SLC7A5 or SLC7A10 or SLC3A2 | 14770309, 14770310 Closed in the default model.
MAR05626 | glutamine [extracellular] + Na+ [extracellular] + proline [cytosol] → glutamine [cytosol] + Na+ [cytosol] + proline [extracellular] | several | - | SLC7A6 or SLC7A5 | 14770309, 14770310 Closed in the default model.
MAR05498 | glutamine [cytosol] + homoserine [extracellular] → glutamine [extracellular] + homoserine [cytosol] | several | - | SLC7A5 | 14770309, 14770310 Closed in the default model.
MAR05628 | glutamine [extracellular] + Na+ [extracellular] + valine [cytosol] → glutamine [cytosol] + Na+ [cytosol] + valine [extracellular] | several | - | SLC7A6 or SLC7A5 | 14770309, 14770310 Closed in the default model.
MAR05499 | glutamine [cytosol] + isoleucine [extracellular] → glutamine [extracellular] + isoleucine [cytosol] | several | - | SLC7A5 | 14770309, 14770310 Closed in the default model.
MAR05629 | glutamine [extracellular] + Na+ [extracellular] + threonine [cytosol] → glutamine [cytosol] + Na+ [cytosol] + threonine [extracellular] | several | - | SLC7A6 or SLC1A5 | 14770309, 14770310 Closed in the default model.
MAR05634 | glutamine [cytosol] + Na+ [extracellular] + serine [extracellular] → glutamine [extracellular] + Na+ [cytosol] + serine [cytosol] | several | - | SLC7A6 or SLC1A5 | 14770309, 14770310 Closed in the default model.
MAR05630 | glutamine [extracellular] + homoserine [cytosol] + Na+ [extracellular] → glutamine [cytosol] + homoserine [extracellular] + Na+ [cytosol] | several | - | SLC7A6 or SLC7A5 | 14770309, 14770310 Closed in the default model.
MAR05649 | glutamine [cytosol] + methionine [extracellular] + Na+ [extracellular] → glutamine [extracellular] + methionine [cytosol] + Na+ [cytosol] | several | - | SLC7A6 or SLC7A5 | 14770309, 14770310 Closed in the default model.
MAR05631 | glutamine [extracellular] + isoleucine [cytosol] + Na+ [extracellular] → glutamine [cytosol] + isoleucine [extracellular] + Na+ [cytosol] | several | - | SLC7A6 or SLC7A5 | 14770309, 14770310 Closed in the default model.
MAR05664 | glutamine [cytosol] + Na+ [extracellular] + tryptophan [extracellular] → glutamine [extracellular] + Na+ [cytosol] + tryptophan [cytosol] | several | - | SLC7A6 or SLC7A5 | 14770309, 14770310 Closed in the default model.
MAR05837 | glutamine [extracellular] + lysine [cytosol] + Na+ [extracellular] → glutamine [cytosol] + lysine [extracellular] + Na+ [cytosol] | several | - | SLC7A6 | 14770309, 14770310
MAR05679 | glutamine [cytosol] + Na+ [extracellular] + phenylalanine [extracellular] → glutamine [extracellular] + Na+ [cytosol] + phenylalanine [cytosol] | several | - | SLC7A6 | 14770309, 14770310
MAR05839 | glutamine [extracellular] + Na+ [extracellular] + ornithine [cytosol] → glutamine [cytosol] + Na+ [cytosol] + ornithine [extracellular] | several | - | SLC7A6 | 14770309, 14770310
MAR05694 | glutamine [cytosol] + Na+ [extracellular] + tyrosine [extracellular] → glutamine [extracellular] + Na+ [cytosol] + tyrosine [cytosol] | several | - | SLC7A6 | 14770309, 14770310
MAR05840 | glutamine [extracellular] + histidine [cytosol] + Na+ [extracellular] → glutamine [cytosol] + histidine [extracellular] + Na+ [cytosol] | several | - | SLC7A6 | 14770309, 14770310
MAR05724 | glutamine [cytosol] + leucine [extracellular] + Na+ [extracellular] → glutamine [extracellular] + leucine [cytosol] + Na+ [cytosol] | several | - | SLC7A6 | 14770309, 14770310
MAR06380 | glutamine [extracellular] + H+ [cytosol] + Na+ [extracellular] → glutamine [cytosol] + H+ [extracellular] + Na+ [cytosol] | several | - | SLC38A5 or SLC38A1 or SLC38A2 or SLC38A4 or SLC6A14 | 12845534 Closed in the default model.
MAR05739 | glutamine [cytosol] + Na+ [extracellular] + proline [extracellular] → glutamine [extracellular] + Na+ [cytosol] + proline [cytosol] | several | - | SLC7A6 | 14770309, 14770310
MAR08733 | D-serine [cytosol] + glutamine [extracellular] → D-serine [extracellular] + glutamine [cytosol] | several | - | SLC7A10 and SLC3A2 | - Closed in the default model.
MAR09191 | D-serine [extracellular] → D-serine [cytosol] | several | - | SLC7A10 and SLC3A2 | - Closed in the default model.
MAR08734 | D-serine [cytosol] + glycine [extracellular] → D-serine [extracellular] + glycine [cytosol] | several | - | SLC7A10 and SLC3A2 | - Closed in the default model.
MAR05797 | glycine [cytosol] + homoserine [extracellular] + Na+ [extracellular] → glycine [extracellular] + homoserine [cytosol] + Na+ [cytosol] | several | - | SLC7A6 | 14770309, 14770310
MAR09606 | glycine [extracellular] + H+ [cytosol] + Na+ [extracellular] → glycine [cytosol] + H+ [extracellular] + Na+ [cytosol] | several | - | SLC38A5 | - Closed in the default model.
MAR05812 | glycine [cytosol] + isoleucine [extracellular] + Na+ [extracellular] → glycine [extracellular] + isoleucine [cytosol] + Na+ [cytosol] | several | - | SLC7A6 | 14770309, 14770310
MAR09616 | chloride [extracellular] + glycine [extracellular] + Na+ [extracellular] → chloride [cytosol] + glycine [cytosol] + Na+ [cytosol] | several | - | SLC6A5 or SLC6A9 | - Closed in the default model.
MAR05907 | glycine [cytosol] + lysine [extracellular] → glycine [extracellular] + lysine [cytosol] | several | - | SLC7A9 and SLC7A6 and SLC3A1 | 14770309, 14770310
MAR05579 | lysine [cytosol] + ornithine [extracellular] → lysine [extracellular] + ornithine [cytosol] | several | - | SLC7A6 or SLC7A5 | 14770309, 14770310 Closed in the default model.
MAR05071 | lysine [extracellular] → lysine [cytosol] | several | - | SLC7A2 or SLC38A4 or SLC7A1 or SLC7A3 | 17466261, 7718542, 10049700, 10072483, 10391915, 10574970, 11004451, 11311135, 11389679, 11557028, 11564694, 11742812, 11827462, 12117417, 12824232, 14574404, 14770310, 7690540, 9751058, 9759917, 12883891, 16288981, 1904693, 4424190, 6432599, 9868191, 15465786, 16082501 Closed in the default model.
MAR05842 | lysine [cytosol] + Na+ [extracellular] + serine [extracellular] → lysine [extracellular] + Na+ [cytosol] + serine [cytosol] | several | - | SLC7A6 or SLC3A1 or SLC7A7 | 14770309, 14770310 Closed in the default model.
MAR05580 | histidine [cytosol] + lysine [extracellular] → histidine [extracellular] + lysine [cytosol] | several | - | SLC7A6 or SLC7A5 | 14770309, 14770310 Closed in the default model.
MAR05333 | histidine [extracellular] + Na+ [extracellular] → histidine [cytosol] + Na+ [cytosol] | several | - | SLC38A2 or SLC38A4 or SLC6A14 | 10823827, 12845534 Closed in the default model.
MAR05070 | histidine [cytosol] → histidine [extracellular] | several | - | (SLC7A8 and SLC3A2) or SLC7A2 or SLC7A5 or SLC36A1 or SLC7A1 or SLC43A1 or SLC7A7 or SLC7A3 or SLC43A2 | 14770310, 11004451, 15465786, 16082501, 17466261, 7718542, 10049700, 10072483, 10391915, 10574970, 11311135, 11389679, 11557028, 11564694, 11742812, 11827462, 12117417, 12824232, 14574404, 7690540, 9751058, 9759917, 12883891, 16288981, 1904693, 4424190, 6432599, 9868191 Closed in the default model.
MAR05335 | H+ [cytosol] + histidine [extracellular] + 2 Na+ [extracellular] → H+ [extracellular] + histidine [cytosol] + 2 Na+ [cytosol] | several | - | SLC38A3 | - Closed in the default model.
MAR05585 | histidine [cytosol] + ornithine [extracellular] → histidine [extracellular] + ornithine [cytosol] | several | - | SLC7A6 or SLC7A5 | 14770309, 14770310 Closed in the default model.
MAR05955 | glycine [cytosol] + histidine [extracellular] → glycine [extracellular] + histidine [cytosol] | several | - | SLC7A9 and SLC7A6 and SLC3A1 | 14770309, 14770310
MAR05845 | histidine [cytosol] + Na+ [extracellular] + serine [extracellular] → histidine [extracellular] + Na+ [cytosol] + serine [cytosol] | several | - | SLC7A6 | 14770309, 14770310
MAR05956 | alanine [cytosol] + histidine [extracellular] → alanine [extracellular] + histidine [cytosol] | several | - | SLC7A9 and SLC7A6 and SLC3A1 | 14770309, 14770310
MAR05850 | histidine [cytosol] + methionine [extracellular] + Na+ [extracellular] → histidine [extracellular] + methionine [cytosol] + Na+ [cytosol] | several | - | SLC7A6 | 14770309, 14770310
MAR05957 | glutamine [cytosol] + histidine [extracellular] → glutamine [extracellular] + histidine [cytosol] | several | - | SLC7A9 and SLC7A6 and SLC3A1 | 14770309, 14770310
MAR06896: Transport of L-Glutamine by Atb0 Transporter | chloride [extracellular] + glutamine [extracellular] + 2 Na+ [extracellular] → chloride [cytosol] + glutamine [cytosol] + 2 Na+ [cytosol] | several | - | SLC6A14 | 18195088 Closed in the default model.
MAR05769 | glutamine [cytosol] + Na+ [extracellular] + valine [extracellular] → glutamine [extracellular] + Na+ [cytosol] + valine [cytosol] | several | - | SLC7A6 | 14770309, 14770310
MAR09887: Glutamine Transport by B0At3 | chloride [extracellular] + glutamine [extracellular] + Na+ [extracellular] → chloride [cytosol] + glutamine [cytosol] + Na+ [cytosol] | several | - | CLTRN and SLC6A18 | - Closed in the default model.
MAR05784 | glutamine [cytosol] + Na+ [extracellular] + threonine [extracellular] → glutamine [extracellular] + Na+ [cytosol] + threonine [cytosol] | several | - | SLC7A6 or SLC1A5 | 14770309, 14770310 Closed in the default model.
MAR05644 | Na+ [extracellular] + serine [extracellular] + threonine [cytosol] → Na+ [cytosol] + serine [cytosol] + threonine [extracellular] | several | - | SLC7A6 or SLC1A5 or SLC1A4 | 14770309, 14770310 Closed in the default model.
MAR05501 | serine [cytosol] + tryptophan [extracellular] → serine [extracellular] + tryptophan [cytosol] | several | - | SLC7A5 | 14770309, 14770310 Closed in the default model.
MAR05079 | serine [extracellular] → serine [cytosol] | several | - | (SLC7A8 and SLC3A2) or SLC7A2 or SLC7A5 or SLC36A1 or SLC7A10 or SLC7A1 or SLC43A1 or SLC7A7 or SLC7A3 or SLC43A2 | 12930836, 16288981, 911815, 10049700, 10574970, 11389679, 11557028, 11564694, 12824232, 14574404 Closed in the default model.
MAR05503 | serine [cytosol] + tyrosine [extracellular] → serine [extracellular] + tyrosine [cytosol] | several | - | SLC7A5 | 14770309, 14770310 Closed in the default model.
MAR05500 | methionine [cytosol] + serine [extracellular] → methionine [extracellular] + serine [cytosol] | several | - | SLC7A5 | 14770309, 14770310 Closed in the default model.
MAR05324 | methionine [extracellular] + Na+ [extracellular] → methionine [cytosol] + Na+ [cytosol] | several | - | SLC6A15 or SLC38A1 or SLC38A2 or SLC38A4 or SLC6A19 or SLC22A5 or SLC6A14 | 12845534 Closed in the default model.
MAR05073 | methionine [cytosol] → methionine [extracellular] | several | - | (SLC7A8 and SLC3A2) or SLC7A2 or SLC7A5 or SLC36A1 or SLC7A1 or SLC43A1 or SLC7A7 or SLC7A3 or SLC43A2 | 12930836, 16288981, 911815, 10049700, 10574970, 11389679, 11557028, 11564694, 12824232, 14574404 Closed in the default model.
MAR05516 | leucine [cytosol] + methionine [extracellular] ⇌ leucine [extracellular] + methionine [cytosol] | several | - | SLC7A5 and SLC3A2 | 14770309, 14770310
MAR05561 | homoserine [cytosol] + leucine [extracellular] → homoserine [extracellular] + leucine [cytosol] | several | - | SLC7A5 | 14770309, 14770310 Closed in the default model.
MAR05799 | glutamine [cytosol] + homoserine [extracellular] + Na+ [extracellular] → glutamine [extracellular] + homoserine [cytosol] + Na+ [cytosol] | several | - | SLC7A6 | 14770309, 14770310
MAR05510 | homoserine [cytosol] + serine [extracellular] → homoserine [extracellular] + serine [cytosol] | several | - | SLC7A5 | 14770309, 14770310 Closed in the default model.
MAR05800 | homoserine [extracellular] + Na+ [extracellular] + serine [cytosol] → homoserine [cytosol] + Na+ [cytosol] + serine [extracellular] | several | - | SLC7A6 | 14770309, 14770310
MAR05521 | homoserine [cytosol] + methionine [extracellular] → homoserine [extracellular] + methionine [cytosol] | several | - | SLC7A5 | 14770309, 14770310 Closed in the default model.
MAR05801 | homoserine [extracellular] + methionine [cytosol] + Na+ [extracellular] → homoserine [cytosol] + methionine [extracellular] + Na+ [cytosol] | several | - | SLC7A6 | 14770309, 14770310
MAR05531 | homoserine [cytosol] + tryptophan [extracellular] → homoserine [extracellular] + tryptophan [cytosol] | several | - | SLC7A5 or ABCA1 | 14770309, 14770310 Closed in the default model.
MAR05802 | homoserine [extracellular] + Na+ [extracellular] + tryptophan [cytosol] → homoserine [cytosol] + Na+ [cytosol] + tryptophan [extracellular] | several | - | SLC7A6 | 14770309, 14770310
MAR05540 | homoserine [cytosol] + phenylalanine [extracellular] → homoserine [extracellular] + phenylalanine [cytosol] | several | - | SLC7A5 or ABCA1 | 14770309, 14770310 Closed in the default model.
MAR05803 | homoserine [extracellular] + Na+ [extracellular] + phenylalanine [cytosol] → homoserine [cytosol] + Na+ [cytosol] + phenylalanine [extracellular] | several | - | SLC7A6 | 14770309, 14770310
MAR05548 | homoserine [cytosol] + tyrosine [extracellular] → homoserine [extracellular] + tyrosine [cytosol] | several | - | SLC7A5 | 14770309, 14770310 Closed in the default model.
MAR05804 | homoserine [extracellular] + Na+ [extracellular] + tyrosine [cytosol] → homoserine [cytosol] + Na+ [cytosol] + tyrosine [extracellular] | several | - | SLC7A6 | 14770309, 14770310
MAR05566 | homoserine [cytosol] + proline [extracellular] → homoserine [extracellular] + proline [cytosol] | several | - | SLC7A5 | 14770309, 14770310 Closed in the default model.
MAR05805 | cysteine [cytosol] + homoserine [extracellular] + Na+ [extracellular] → cysteine [extracellular] + homoserine [cytosol] + Na+ [cytosol] | several | - | SLC7A6 | 14770309, 14770310
MAR06377 | cysteine [extracellular] + Na+ [extracellular] → cysteine [cytosol] + Na+ [cytosol] | several | - | SLC6A15 or SLC1A5 or SLC1A4 or SLC38A4 or SLC6A19 or SLC6A14 | 12845534, 10823827, 11452978, 15632147 Closed in the default model.
MAR05775 | cysteine [cytosol] + Na+ [extracellular] + valine [extracellular] → cysteine [extracellular] + Na+ [cytosol] + valine [cytosol] | several | - | SLC7A6 | 14770309, 14770310
MAR09599 | chloride [extracellular] + cysteine [extracellular] + 2 Na+ [extracellular] → chloride [cytosol] + cysteine [cytosol] + 2 Na+ [cytosol] | several | - | SLC6A9 or SLC6A14 | - Closed in the default model.
MAR05790 | cysteine [cytosol] + Na+ [extracellular] + threonine [extracellular] → cysteine [extracellular] + Na+ [cytosol] + threonine [cytosol] | several | - | SLC7A6 or SLC1A5 or SLC1A4 | 14770309, 14770310 Closed in the default model.
MAR06887: Transport of L-Cysteine with Symport of Sodium And Antiport of Proton by Snat5 Transporter | cysteine [extracellular] + H+ [cytosol] + Na+ [extracellular] → cysteine [cytosol] + H+ [extracellular] + Na+ [cytosol] | several | - | SLC38A5 | 12845534, 4652039, 18195088 Closed in the default model.
MAR05820 | cysteine [cytosol] + isoleucine [extracellular] + Na+ [extracellular] → cysteine [extracellular] + isoleucine [cytosol] + Na+ [cytosol] | several | - | SLC7A6 | 14770309, 14770310
MAR09876: Cysteine Transport by B0At3 | chloride [extracellular] + cysteine [extracellular] + Na+ [extracellular] → chloride [cytosol] + cysteine [cytosol] + Na+ [cytosol] | several | - | CLTRN and SLC6A18 | - Closed in the default model.
MAR05915 | cysteine [cytosol] + lysine [extracellular] → cysteine [extracellular] + lysine [cytosol] | several | - | SLC7A9 and SLC7A6 and SLC3A1 | 14770309, 14770310
MAR05847 | lysine [cytosol] + methionine [extracellular] + Na+ [extracellular] → lysine [extracellular] + methionine [cytosol] + Na+ [cytosol] | several | - | SLC7A6 | 14770309, 14770310
MAR05908 | alanine [cytosol] + lysine [extracellular] → alanine [extracellular] + lysine [cytosol] | several | - | SLC7A9 and SLC7A6 and SLC3A1 | 14770309, 14770310
MAR05852 | lysine [cytosol] + Na+ [extracellular] + tryptophan [extracellular] → lysine [extracellular] + Na+ [cytosol] + tryptophan [cytosol] | several | - | SLC7A6 | 14770309, 14770310
MAR05909 | glutamine [cytosol] + lysine [extracellular] → glutamine [extracellular] + lysine [cytosol] | several | - | SLC7A9 and SLC7A6 and SLC3A1 | 14770309, 14770310
MAR05857 | lysine [cytosol] + Na+ [extracellular] + phenylalanine [extracellular] → lysine [extracellular] + Na+ [cytosol] + phenylalanine [cytosol] | several | - | SLC7A6 | 14770309, 14770310
MAR05910 | lysine [extracellular] + serine [cytosol] → lysine [cytosol] + serine [extracellular] | several | - | SLC7A9 and SLC7A6 and SLC3A1 | 14770309, 14770310
MAR05862 | lysine [cytosol] + Na+ [extracellular] + tyrosine [extracellular] → lysine [extracellular] + Na+ [cytosol] + tyrosine [cytosol] | several | - | SLC7A6 | 14770309, 14770310
MAR05911 | lysine [extracellular] + methionine [cytosol] → lysine [cytosol] + methionine [extracellular] | several | - | SLC7A9 and SLC7A6 and SLC3A1 | 14770309, 14770310
MAR05872 | leucine [extracellular] + lysine [cytosol] + Na+ [extracellular] → leucine [cytosol] + lysine [extracellular] + Na+ [cytosol] | several | - | SLC7A6 | 14770309, 14770310
MAR05526 | leucine [cytosol] + tryptophan [extracellular] → leucine [extracellular] + tryptophan [cytosol] | several | - | SLC7A5 | 14770309, 14770310 Closed in the default model.
MAR05562 | isoleucine [cytosol] + leucine [extracellular] → isoleucine [extracellular] + leucine [cytosol] | several | - | SLC7A5 | 14770309, 14770310 Closed in the default model.
MAR05316 | isoleucine [extracellular] + Na+ [extracellular] → isoleucine [cytosol] + Na+ [cytosol] | several | - | SLC6A15 or SLC6A19 or SLC6A14 | 12930836, 17322374 Closed in the default model.
MAR05092 | isoleucine [cytosol] → isoleucine [extracellular] | several | - | (SLC7A8 and SLC3A2) or SLC7A2 or SLC7A5 or SLC36A1 or SLC7A1 or SLC43A1 or SLC7A7 or SLC7A3 or SLC43A2 | 12930836, 16288981, 911815, 10049700, 10574970, 11389679, 11557028, 11564694, 12824232, 14574404 Closed in the default model.
MAR05577 | homoserine [cytosol] + isoleucine [extracellular] → homoserine [extracellular] + isoleucine [cytosol] | several | - | SLC7A5 | 14770309, 14770310 Closed in the default model.
MAR05806 | homoserine [extracellular] + leucine [cytosol] + Na+ [extracellular] → homoserine [cytosol] + leucine [extracellular] + Na+ [cytosol] | several | - | SLC7A6 | 14770309, 14770310
MAR05573 | homoserine [cytosol] + valine [extracellular] → homoserine [extracellular] + valine [cytosol] | several | - | SLC7A5 | 14770309, 14770310 Closed in the default model.
MAR05807 | homoserine [extracellular] + Na+ [extracellular] + proline [cytosol] → homoserine [cytosol] + Na+ [cytosol] + proline [extracellular] | several | - | SLC7A6 | 14770309, 14770310
MAR05575 | homoserine [cytosol] + threonine [extracellular] → homoserine [extracellular] + threonine [cytosol] | several | - | SLC7A5 | 14770309, 14770310 Closed in the default model.
MAR05808 | asparagine [cytosol] + homoserine [extracellular] + Na+ [extracellular] → asparagine [extracellular] + homoserine [cytosol] + Na+ [cytosol] | several | - | SLC7A6 | 14770309, 14770310
MAR05645 | homoserine [cytosol] + Na+ [extracellular] + serine [extracellular] → homoserine [extracellular] + Na+ [cytosol] + serine [cytosol] | several | - | SLC7A6 or SLC7A5 | 14770309, 14770310 Closed in the default model.
MAR05809 | homoserine [extracellular] + Na+ [extracellular] + valine [cytosol] → homoserine [cytosol] + Na+ [cytosol] + valine [extracellular] | several | - | SLC7A6 | 14770309, 14770310
MAR05660 | homoserine [cytosol] + methionine [extracellular] + Na+ [extracellular] → homoserine [extracellular] + methionine [cytosol] + Na+ [cytosol] | several | - | SLC7A6 or SLC7A5 | 14770309, 14770310 Closed in the default model.
MAR05810 | homoserine [extracellular] + Na+ [extracellular] + threonine [cytosol] → homoserine [cytosol] + Na+ [cytosol] + threonine [extracellular] | several | - | SLC7A6 | 14770309, 14770310
MAR05675 | homoserine [cytosol] + Na+ [extracellular] + tryptophan [extracellular] → homoserine [extracellular] + Na+ [cytosol] + tryptophan [cytosol] | several | - | SLC7A6 or SLC7A5 | 14770309, 14770310 Closed in the default model.
MAR05811 | homoserine [extracellular] + isoleucine [cytosol] + Na+ [extracellular] → homoserine [cytosol] + isoleucine [extracellular] + Na+ [cytosol] | several | - | SLC7A6 | 14770309, 14770310
MAR05690 | homoserine [cytosol] + Na+ [extracellular] + phenylalanine [extracellular] → homoserine [extracellular] + Na+ [cytosol] + phenylalanine [cytosol] | several | - | SLC7A6 | 14770309, 14770310
MAR05897 | homoserine [extracellular] + lysine [cytosol] + Na+ [extracellular] → homoserine [cytosol] + lysine [extracellular] + Na+ [cytosol] | several | - | SLC7A6 | 14770309, 14770310
MAR05705 | homoserine [cytosol] + Na+ [extracellular] + tyrosine [extracellular] → homoserine [extracellular] + Na+ [cytosol] + tyrosine [cytosol] | several | - | SLC7A6 | 14770309, 14770310
MAR05899 | homoserine [extracellular] + Na+ [extracellular] + ornithine [cytosol] → homoserine [cytosol] + Na+ [cytosol] + ornithine [extracellular] | several | - | SLC7A6 | 14770309, 14770310
MAR05735 | homoserine [cytosol] + leucine [extracellular] + Na+ [extracellular] → homoserine [extracellular] + leucine [cytosol] + Na+ [cytosol] | several | - | SLC7A6 | 14770309, 14770310
MAR05900 | histidine [cytosol] + homoserine [extracellular] + Na+ [extracellular] → histidine [extracellular] + homoserine [cytosol] + Na+ [cytosol] | several | - | SLC7A6 | 14770309, 14770310
MAR05958 | histidine [extracellular] + serine [cytosol] → histidine [cytosol] + serine [extracellular] | several | - | SLC7A9 and SLC7A6 and SLC3A1 | 14770309, 14770310
MAR05855 | histidine [cytosol] + Na+ [extracellular] + tryptophan [extracellular] → histidine [extracellular] + Na+ [cytosol] + tryptophan [cytosol] | several | - | SLC7A6 | 14770309, 14770310
MAR05959 | histidine [extracellular] + methionine [cytosol] → histidine [cytosol] + methionine [extracellular] | several | - | SLC7A9 and SLC7A6 and SLC3A1 | 14770309, 14770310
MAR05860 | histidine [cytosol] + Na+ [extracellular] + phenylalanine [extracellular] → histidine [extracellular] + Na+ [cytosol] + phenylalanine [cytosol] | several | - | SLC7A6 | 14770309, 14770310
MAR05960 | histidine [extracellular] + tryptophan [cytosol] → histidine [cytosol] + tryptophan [extracellular] | several | - | SLC7A9 and SLC7A6 and SLC3A1 | 14770309, 14770310
MAR05865 | histidine [cytosol] + Na+ [extracellular] + tyrosine [extracellular] → histidine [extracellular] + Na+ [cytosol] + tyrosine [cytosol] | several | - | SLC7A6 | 14770309, 14770310
MAR05961 | histidine [extracellular] + phenylalanine [cytosol] → histidine [cytosol] + phenylalanine [extracellular] | several | - | SLC7A9 and SLC7A6 and SLC3A1 | 14770309, 14770310
MAR05875 | histidine [cytosol] + leucine [extracellular] + Na+ [extracellular] → histidine [extracellular] + leucine [cytosol] + Na+ [cytosol] | several | - | SLC7A6 | 14770309, 14770310
MAR05962 | histidine [extracellular] + tyrosine [cytosol] → histidine [cytosol] + tyrosine [extracellular] | several | - | SLC7A9 and SLC7A6 and SLC3A1 | 14770309, 14770310
MAR05880 | histidine [cytosol] + Na+ [extracellular] + proline [extracellular] → histidine [extracellular] + Na+ [cytosol] + proline [cytosol] | several | - | SLC7A6 | 14770309, 14770310
MAR05963 | cysteine [cytosol] + histidine [extracellular] → cysteine [extracellular] + histidine [cytosol] | several | - | SLC7A9 and SLC7A6 and SLC3A1 | 14770309, 14770310
MAR05890 | histidine [cytosol] + Na+ [extracellular] + valine [extracellular] → histidine [extracellular] + Na+ [cytosol] + valine [cytosol] | several | - | SLC7A6 | 14770309, 14770310
MAR05964 | histidine [extracellular] + leucine [cytosol] → histidine [cytosol] + leucine [extracellular] | several | - | SLC7A9 and SLC7A6 and SLC3A1 | 14770309, 14770310
MAR05895 | histidine [cytosol] + Na+ [extracellular] + threonine [extracellular] → histidine [extracellular] + Na+ [cytosol] + threonine [cytosol] | several | - | SLC7A6 | 14770309, 14770310
MAR05965 | histidine [extracellular] + proline [cytosol] → histidine [cytosol] + proline [extracellular] | several | - | SLC7A9 and SLC7A6 and SLC3A1 | 14770309, 14770310